# Folate biosynthesis - Geobacillus sp. LC300
KEGG pathway gel00790
Organism: Geobacillus sp. LC300 (Prokaryotes > Bacteria > Bacilli > Geobacillus)
The steps and any description are KEGG's general ones. This genome's genes are matched to them by orthology.
Only part of this genome's gene assignments is listed here.
Class: Metabolism > Metabolism of cofactors and vitamins

## PreQ1 biosynthesis, GTP => 7-Aminomethyl-7-deazaguanine (module M00988, complete in this genome)
1. GTP => Formamidopyrimidine nucleoside triphosphate. GTP + H2O <=> Formamidopyrimidine nucleoside triphosphate (R00428, EC 3.5.4.16). Catalysed by GTP cyclohydrolase IA: IB49_02845.
2. Formamidopyrimidine nucleoside triphosphate => 2,5-Diaminopyrimidine nucleoside triphosphate. Formamidopyrimidine nucleoside triphosphate + H2O <=> 2,5-Diaminopyrimidine nucleoside triphosphate + Formate (R05046, EC 3.5.4.16). Catalysed by GTP cyclohydrolase IA: IB49_02845.
3. 2,5-Diaminopyrimidine nucleoside triphosphate <=> 2,5-Diamino-6-(5'-triphosphoryl-3',4'-trihydroxy-2'-oxopentyl)-amino-4-oxopyrimidine (R05048, EC 3.5.4.16). Catalysed by GTP cyclohydrolase IA: IB49_02845.
4. 2,5-Diamino-6-(5'-triphosphoryl-3',4'-trihydroxy-2'-oxopentyl)-amino-4-oxopyrimidine => 7,8-Dihydroneopterin 3'-triphosphate. 7,8-Dihydroneopterin 3'-triphosphate + H2O <=> 2,5-Diamino-6-(5'-triphosphoryl-3',4'-trihydroxy-2'-oxopentyl)-amino-4-oxopyrimidine (R04639, EC 3.5.4.16). Catalysed by GTP cyclohydrolase IA: IB49_02845.
5. 7,8-Dihydroneopterin 3'-triphosphate => 6-Carboxy-5,6,7,8-tetrahydropterin. 7,8-Dihydroneopterin 3'-triphosphate + H2O <=> 6-Carboxy-5,6,7,8-tetrahydropterin + Acetaldehyde + Triphosphate (R09959, EC 4.1.2.50). Catalysed by 6-pyruvoyltetrahydropterin/6-carboxytetrahydropterin synthase: IB49_15170.
6. 6-Carboxy-5,6,7,8-tetrahydropterin => 7-Carboxy-7-carbaguanine. 6-Carboxy-5,6,7,8-tetrahydropterin <=> 7-Carboxy-7-carbaguanine + Ammonia (R10002, EC 4.3.99.3). Catalysed by 7-carboxy-7-deazaguanine synthase: IB49_15175.
7. 7-Carboxy-7-carbaguanine => 7-Cyano-7-carbaguanine. 2 ATP + Ammonia + 7-Carboxy-7-carbaguanine <=> 2 AMP + 2 Diphosphate + 7-Cyano-7-carbaguanine (R09978, EC 6.3.4.20). Catalysed by 7-cyano-7-deazaguanine synthase: IB49_15165.
8. 7-Cyano-7-carbaguanine => 7-Aminomethyl-7-carbaguanine. 7-Aminomethyl-7-carbaguanine + 2 NADP+ <=> 7-Cyano-7-carbaguanine + 2 NADPH + 2 H+ (R07605, EC 1.7.1.13). Catalysed by 7-cyano-7-deazaguanine reductase: IB49_15180.

## Tetrahydrofolate biosynthesis, GTP => THF (module M00126, partly present)
1. GTP => Formamidopyrimidine nucleoside triphosphate. Reaction R00428 (IB49_02845), as in step 1 of module M00988.
2. Formamidopyrimidine nucleoside triphosphate => 2,5-Diaminopyrimidine nucleoside triphosphate. Reaction R05046 (IB49_02845), as in step 2 of module M00988.
3. 2,5-Diaminopyrimidine nucleoside triphosphate => 2,5-Diamino-6-(5'-triphosphoryl-3',4'-trihydroxy-2'-oxopentyl)-amino-4-oxopyrimidine. Reaction R05048 (IB49_02845), as in step 3 of module M00988.
4. 2,5-Diamino-6-(5'-triphosphoryl-3',4'-trihydroxy-2'-oxopentyl)-amino-4-oxopyrimidine => 7,8-Dihydroneopterin 3'-triphosphate. Reaction R04639 (IB49_02845), as in step 4 of module M00988.
5. 7,8-Dihydroneopterin 3'-triphosphate => Dihydroneopterin phosphate. Reaction R04638.
6. Dihydroneopterin phosphate => 7,8-Dihydroneopterin. Reaction R04621.
7. 7,8-Dihydroneopterin => 6-(Hydroxymethyl)-7,8-dihydropterin. 7,8-Dihydroneopterin <=> Glycolaldehyde + 6-(Hydroxymethyl)-7,8-dihydropterin (R03504, EC 4.1.2.25). Catalysed by 7,8-dihydroneopterin aldolase/epimerase/oxygenase: IB49_10570.
8. 6-(Hydroxymethyl)-7,8-dihydropterin => 6-Hydroxymethyl-7,8-dihydropterin diphosphate. ATP + 6-(Hydroxymethyl)-7,8-dihydropterin <=> AMP + 6-Hydroxymethyl-7,8-dihydropterin diphosphate (R03503, EC 2.7.6.3). Catalysed by 2-amino-4-hydroxy-6-hydroxymethyldihydropteridine diphosphokinase: IB49_10575.
9. From the product of step 7: 6-(Hydroxymethyl)-7,8-dihydropterin => Dihydropteroate. 6-(Hydroxymethyl)-7,8-dihydropterin + 4-Aminobenzoate <=> Dihydropteroate + H2O (R03066, EC 2.5.1.15). Catalysed by dihydropteroate synthase: IB49_10565.
10. From the product of step 8: 6-Hydroxymethyl-7,8-dihydropterin diphosphate => Dihydropteroate. 6-Hydroxymethyl-7,8-dihydropterin diphosphate + 4-Aminobenzoate <=> Diphosphate + Dihydropteroate (R03067, EC 2.5.1.15). Catalysed by dihydropteroate synthase: IB49_10565.
11. Dihydropteroate => Dihydrofolate. Reaction R02237.
12. Dihydrofolate <=> Tetrahydrofolate. Tetrahydrofolate + NAD+ <=> Dihydrofolate + NADH + H+ (R00936, EC 1.5.1.3). Catalysed by dihydrofolate reductase: IB49_00910. Alternatively: Tetrahydrofolate + NADP+ <=> Dihydrofolate + NADPH + H+ (R00939, EC 1.5.1.3). Catalysed by dihydrofolate reductase: IB49_00910.

## Molybdenum cofactor biosynthesis, GTP => molybdenum cofactor (module M00880, partly present)
1. GTP => (8S)-3',8-Cyclo-7,8-dihydroguanosine 5'-triphosphate. GTP + S-Adenosyl-L-methionine + Reduced acceptor <=> (8S)-3',8-Cyclo-7,8-dihydroguanosine 5'-triphosphate + 5'-Deoxyadenosine + L-Methionine + Acceptor (R09394, EC 4.1.99.22). Catalysed by GTP 3',8-cyclase: IB49_14200.
2. (8S)-3',8-Cyclo-7,8-dihydroguanosine 5'-triphosphate => Precursor Z. (8S)-3',8-Cyclo-7,8-dihydroguanosine 5'-triphosphate + H2O <=> Precursor Z + Diphosphate (R11372, EC 4.6.1.17). Catalysed by cyclic pyranopterin monophosphate synthase: IB49_11565.
3. Precursor Z => Molybdopterin. Reaction R09395.
4. Molybdopterin => Adenylated molybdopterin. ATP + Molybdopterin <=> Diphosphate + Adenylated molybdopterin (R09726, EC 2.7.7.75). Catalysed by molybdopterin adenylyltransferase: IB49_05695.
5. Adenylated molybdopterin => Molybdoenzyme molybdenum cofactor. Adenylated molybdopterin + Molybdate <=> Molybdoenzyme molybdenum cofactor + AMP + H2O (R09735, EC 2.10.1.1). Catalysed by molybdopterin molybdotransferase: IB49_14215.

## Further reactions
GTP => 2,5-Diamino-6-(5-phospho-D-ribosylamino)pyrimidin-4(3H)-one. GTP + 4 H2O <=> Formate + 2,5-Diamino-6-(5-phospho-D-ribosylamino)pyrimidin-4(3H)-one + 2 Orthophosphate (R00425, EC 3.5.4.25). Catalysed by 3,4-dihydroxy 2-butanone 4-phosphate synthase / GTP cyclohydrolase II: IB49_03265.
7,8-Dihydroneopterin 3'-triphosphate => 6-Pyruvoyltetrahydropterin. 7,8-Dihydroneopterin 3'-triphosphate <=> 6-Pyruvoyltetrahydropterin + Triphosphate (R04286, EC 4.2.3.12). Catalysed by 6-pyruvoyltetrahydropterin/6-carboxytetrahydropterin synthase: IB49_15170.
7,8-Dihydroneopterin => 7,8-Dihydroxanthopterin. 7,8-Dihydroneopterin + Oxygen <=> 7,8-Dihydroxanthopterin + Formate + Glycolaldehyde (R11037, EC 1.13.11.81). Catalysed by 7,8-dihydroneopterin aldolase/epimerase/oxygenase: IB49_10570.
7,8-Dihydroneopterin <=> 7,8-Dihydromonapterin (R11073, EC 5.1.99.8). Catalysed by 7,8-dihydroneopterin aldolase/epimerase/oxygenase: IB49_10570.
Dihydrofolate <=> Folate. Dihydrofolate + NAD+ <=> Folate + NADH + H+ (R02235, EC 1.5.1.3). Catalysed by dihydrofolate reductase: IB49_00910.
Folate => Tetrahydrofolate. Tetrahydrofolate + 2 NAD+ <=> Folate + 2 NADH + 2 H+ (R00937, EC 1.5.1.3). Catalysed by dihydrofolate reductase: IB49_00910.
Folate => Tetrahydrofolate. Tetrahydrofolate + 2 NADP+ <=> Folate + 2 NADPH + 2 H+ (R00940, EC 1.5.1.3). Catalysed by dihydrofolate reductase: IB49_00910.
Dihydrofolate <=> Folate. Dihydrofolate + NADP+ <=> Folate + NADPH + H+ (R02236, EC 1.5.1.3). Catalysed by dihydrofolate reductase: IB49_00910.
4a-Hydroxytetrahydrobiopterin => Dihydrobiopterin. 4a-Hydroxytetrahydrobiopterin <=> Dihydrobiopterin + H2O (R04734, EC 4.2.1.96). Catalysed by 4a-hydroxytetrahydrobiopterin dehydratase: IB49_01905.
7,8-Dihydrobiopterin => Tetrahydrobiopterin. Tetrahydrobiopterin + NADP+ <=> 7,8-Dihydrobiopterin + NADPH + H+ (R11765, EC 1.5.1.3). Catalysed by dihydrofolate reductase: IB49_00910.
Molybdoenzyme molybdenum cofactor => Guanylyl molybdenum cofactor. Molybdoenzyme molybdenum cofactor + GTP <=> Guanylyl molybdenum cofactor + Diphosphate (R11581, EC 2.7.7.77). Catalysed by molybdenum cofactor guanylyltransferase: IB49_14100.
Molybdoenzyme molybdenum cofactor => Cytidylyl molybdenum cofactor. Molybdoenzyme molybdenum cofactor + CTP <=> Cytidylyl molybdenum cofactor + Diphosphate (R11582, EC 2.7.7.76). Catalysed by molybdenum cofactor cytidylyltransferase: IB49_12415.
4-Amino-4-deoxychorismate => 4-Aminobenzoate. 4-Amino-4-deoxychorismate <=> 4-Aminobenzoate + Pyruvate (R05553, EC 4.1.3.38). Catalysed by 4-amino-4-deoxychorismate lyase: IB49_10560.
Chorismate => 4-Amino-4-deoxychorismate. Chorismate + 2 L-Glutamine + H2O <=> 4-Amino-4-deoxychorismate + 2 L-Glutamate + Ammonia (R12939, EC 2.6.1.123). Catalysed by 4-amino-4-deoxychorismate synthase (2-amino-4-deoxychorismate-forming) component II: IB49_10555; 4-amino-4-deoxychorismate synthase (2-amino-4-deoxychorismate-forming) component I: IB49_10550.

## Modules complete in this genome
PreQ1 biosynthesis, GTP => 7-Aminomethyl-7-deazaguanine (M00988)
